Fructose and mannose metabolism in an organism or community that the file does not name
Subsystem of GCF_009874055.1 (pascalaldo/bigg_models_data), a genome-scale metabolic model of an organism or community that the file does not name. It holds 8 reactions and 12 genes.
The model file names no subsystems; reactions are grouped by the subsystem or pathway that their identifiers have in BiGG, VMH, KEGG or MetaCyc, so a group may be only a fragment of its pathway.

reaction | equation | compartment | EC | gene rule | PMID
A6PAG | ATP + D-Galactose -> ADP + D-Galactose 6-phosphate + H+ | cytosol | - | CLOINNGCF_009874055_10925 | -
A6PAG2 | ATP + Beta D-Galactose -> ADP + D-Galactose 6-phosphate + H+ | cytosol | - | CLOINNGCF_009874055_10925 | -
ABFPT2 | ATP + Beta-D-fructose -> ADP + D-Fructose 6-phosphate + H+ | cytosol | - | - | -
CD6P | CTP + D-Fructose 6-phosphate -> CDP + D-Fructose 1,6-bisphosphate + H+ | cytosol | - | CLOINNGCF_009874055_08070 | -
ID6P | D-Fructose 6-phosphate + ITP -> D-Fructose 1,6-bisphosphate + H+ + IDP | cytosol | - | CLOINNGCF_009874055_08070 | -
r0191: UTP:D-fructose-6-phosphate 1-phosphotransferase EC:2.7.1.11 | D-Fructose 6-phosphate + UTP -> D-Fructose 1,6-bisphosphate + H+ + UDP | cytosol | - | CLOINNGCF_009874055_08070 | -
FBA2: D Fructose 1 phosphate D glyceraldehyde 3 phosphate lyase | D-Fructose 1-phosphate <-> Dihydroxyacetone phosphate + D-Glyceraldehyde | cytosol | 4.1.2.13 | CLOINNGCF_009874055_00360 or CLOINNGCF_009874055_01720 or CLOINNGCF_009874055_01880 or CLOINNGCF_009874055_07230 or CLOINNGCF_009874055_15035 or CLOINNGCF_009874055_15200 or CLOINNGCF_009874055_16100 | -
SBTD_D2: D sorbitol dehydrogenase  D fructose producing | NAD+ + D-Sorbitol -> D-Fructose + H+ + NADH | cytosol | 1.1.1.14, 1.1.1.15 | CLOINNGCF_009874055_09985 or CLOINNGCF_009874055_10220 or CLOINNGCF_009874055_15970 | -